One subsystem of 585528.6 (emmamglass/bacterialvaginosis_interactions), a genome-scale metabolic model of Gardnerella vaginalis ATCC 14018 = JCM 11026: 12 reactions and 16 genes.
The model file names no subsystems; reactions are grouped by the subsystem or pathway that their identifiers have in BiGG, VMH, KEGG or MetaCyc, so a group may be only a fragment of its pathway.
The model names genes by KEGG entries, such as gvg:HMPREF0421_20527. These are probably homologs, not this organism's own genes.

- 3-Mercaptolactate + NAD <=> Mercaptopyruvate + NADH + H+ in the cytosol. 3-Mercaptolactate:NAD+ oxidoreductase (EC 1.1.1.27), encoded by gvg:HMPREF0421_20527 or gvg:HMPREF0421_20719.
- 5-Methylthioadenosine + H2O <=> 5-Methylthio-D-ribose + Adenine in the cytosol. 5'-methylthioadenosine nucleosidase (EC 3.2.2.16, 3.2.2.9), encoded by gvg:HMPREF0421_20379 or gvg:HMPREF0421_20349.
- H2O + S-Adenosyl-homocysteine <=> S-Ribosylhomocysteine + Adenine in the cytosol. S-Adenosyl-L-homocysteine homocysteinylribohydrolase (EC 3.2.2.9), encoded by gvg:HMPREF0421_20379 or gvg:HMPREF0421_20349.
- S-Ribosylhomocysteine => N-(3-Oxododecanoyl)homoserine lactone + Homocysteine in the cytosol. S-(5-deoxy-D-ribos-5-yl)-L-homocysteine homocysteine-lyase[(4S)-4,5-dihydroxypentan-2,3-dione-forming] (EC 4.4.1.21), encoded by gvg:HMPREF0421_20913.
- H2O + S-Adenosyl-homocysteine <=> Homocysteine + Adenosine in the cytosol. ADENOSYLHOMOCYSTEINASE-RXN (EC 3.3.1.1), encoded by gvg:HMPREF0421_20382.
- 5-Methyltetrahydropteroyltri-L-glutamate + Homocysteine => Tetrahydropteroyltri-L-glutamate + L-Methionine in the cytosol. 5-Methyltetrahydropteroyltriglutamate---Homocysteine S-Methyltransferase (EC 2.1.1.14), encoded by gvh:HMPREF9231_0819.
- L-Methionine + H2O + ATP => Phosphate + PPi + S-Adenosyl-L-methionine + H+ in the cytosol. Methionine Adenosyltransferase (EC 2.5.1.6), encoded by gvg:HMPREF0421_20762.
- DNA cytosine + S-Adenosyl-L-methionine <=> DNA 5-methylcytosine + S-Adenosyl-homocysteine + H+ in the cytosol. DNA (cytosine-5-)-methyltransferase (EC 2.1.1.37), encoded by gvg:HMPREF0421_21313 or ank:AnaeK_3948.
- Homocysteine + 5-Methyltetrahydrofolate <=> L-Methionine + Tetrahydrofolate in the cytosol. 5-Methyltetrahydrofolate:L-homocysteine S-methyltransferase (EC 2.1.1.13), encoded by daa:AKL17_2636.
- L-Serine + Acetyl-CoA <=> O-Acetyl-L-serine + CoA in the cytosol. Serine Acetyltransferase (EC 2.3.1.30), encoded by gvg:HMPREF0421_21032 or mpl:Mpal_1220.
- H2S + O-Acetyl-L-serine => Acetate + L-Cysteine in the cytosol. Cysteine Synthase (EC 2.5.1.47, 2.5.1.65), encoded by pfla:Pflav_073950 or gvg:HMPREF0421_21031.
- L-Serine <=> Dehydroalanine + H2O in the cytosol. L-Serine hydro-lyase (deaminating) (EC 4.3.1.17), encoded by gvg:HMPREF0421_20456.

Genes: gvg:HMPREF0421_20762, gvg:HMPREF0421_21313, ank:AnaeK_3948, gvg:HMPREF0421_20527, gvg:HMPREF0421_20719, gvg:HMPREF0421_20379, gvg:HMPREF0421_20349, gvg:HMPREF0421_20913, gvg:HMPREF0421_20382, gvg:HMPREF0421_21032, mpl:Mpal_1220, gvh:HMPREF9231_0819, pfla:Pflav_073950, gvg:HMPREF0421_21031, gvg:HMPREF0421_20456, daa:AKL17_2636

Subsystem: Cysteine and methionine metabolism